Amino sugar and nucleotide sugar metabolism in an organism or community that the file does not name
Subsystem of bh_ungapfilled_model (hariszaf/metabolic_toy_model), a genome-scale metabolic model of an organism or community that the file does not name. It holds 19 reactions and 17 genes.
The model file names no subsystems; reactions are grouped by the subsystem or pathway that their identifiers have in BiGG, VMH, KEGG or MetaCyc, so a group may be only a fragment of its pathway.

reaction | equation | compartment | EC | gene rule | PMID
rxn01322_c0: N-Acetylneuraminate pyruvate-lyase (N-acetyl-D-mannosamine-forming) | Neu5Ac <-> Pyruvate + N-Acetyl-D-mannosamine | cytosol | 2.7.1.59, 4.1.3.3, 4.2.1.66 | fig.6666666.990220.peg.4087 | -
rxn01951_c0: ATP:N-acyl-D-mannosamine 6-phosphotransferase | ATP + N-Acetyl-D-mannosamine -> ADP + H+ + N-Acetylmannosamine 6-phosphate | cytosol | 2.7.1.60 | fig.6666666.990220.peg.4091 | -
rxn01506_c0: N-Acetyl-D-glucosamine 6-phosphate 2-epimerase | N-Acetyl-D-glucosamine 6-phosphate <-> N-Acetylmannosamine 6-phosphate | cytosol | 5.1.3.9 | fig.6666666.990220.peg.478 or fig.6666666.990220.peg.4090 | -
rxn08044_c0: N-acetylmuramate 6-phosphate hydro-lyase (N-acetyl-D-glucosamine 6-phosphate forming) | H2O + MurNAc 6-phosphate <-> H+ + D-Lactate + N-Acetyl-D-glucosamine 6-phosphate | cytosol | 4.2.1.126 | fig.6666666.990220.peg.793 | -
rxn01484_c0: N-Acetyl-D-glucosamine-6-phosphate amidohydrolase | H2O + N-Acetyl-D-glucosamine 6-phosphate <-> Acetate + D-Glucosamine phosphate | cytosol | 3.5.1.25 | fig.6666666.990220.peg.1347 | -
rxn00552_c0: D-glucosamine-6-phosphate aminohydrolase (ketol isomerizing) | H2O + D-Glucosamine phosphate -> NH3 + D-fructose-6-phosphate | cytosol | 3.5.99.6 | fig.6666666.990220.peg.1346 | -
rxn01485_c0: D-Glucosamine 1-phosphate 1,6-phosphomutase | D-Glucosamine1-phosphate <-> D-Glucosamine phosphate | cytosol | 5.4.2.10 | fig.6666666.990220.peg.2341 | -
rxn02285_c0: UDP-N-acetylmuramate:NADP+ oxidoreductase | NADP + UDP-MurNAc <-> NADPH + H+ + UDP-N-acetylglucosamine enolpyruvate | cytosol | 1.1.1.158, 1.3.1.98 | fig.6666666.990220.peg.4770 | -
rxn00016_c0: chitobiose N-acetylglucosaminohydrolase | H2O + Chitobiose -> 2 N-Acetyl-D-glucosamine | cytosol | 3.2.1.52 | fig.6666666.990220.peg.557 | -
rxn00892_c0: ATP:N-acetyl-D-glucosamine 6-phosphotransferase | ATP + N-Acetyl-D-glucosamine -> ADP + H+ + N-Acetyl-D-glucosamine 6-phosphate | cytosol | 2.7.1.59 | fig.6666666.990220.peg.569 | -
rxn07473_c0: rxn07473 | NAD + UDPglucuronate -> NADH + CO2 + UDP-L-Ara4O | cytosol | 1.1.1.305 | fig.6666666.990220.peg.3626 | -
rxn07474_c0: rxn07474 | L-Glutamate + UDP-L-Ara4O <-> 2-Oxoglutarate + UDP-L-Ara4N | cytosol | 2.6.1.87, 2.6.1.92 | fig.6666666.990220.peg.3628 | -
rxn07475_c0: rxn07475 | 10-Formyltetrahydrofolate + UDP-L-Ara4N <-> H+ + Tetrahydrofolate + UDP-L-Ara4FN | cytosol | 2.1.2.13 | fig.6666666.990220.peg.3626 | -
rxn03638_c0: Acetyl-CoA:D-glucosamine-1-phosphate N-acetyltransferase | Acetyl-CoA + D-Glucosamine1-phosphate -> CoA + H+ + N-Acetyl-D-glucosamine1-phosphate | cytosol | 2.3.1.157 | fig.6666666.990220.peg.3429 and fig.6666666.990220.peg.3429 | -
rxn00293_c0: UTP:N-acetyl-alpha-D-glucosamine-1-phosphate uridylyltransferase | UTP + N-Acetyl-D-glucosamine1-phosphate -> PPi + UDP-N-acetylglucosamine | cytosol | 2.7.7.23 | fig.6666666.990220.peg.3429 and fig.6666666.990220.peg.3429 | -
rxn00292_c0: UDP-N-acetyl-D-glucosamine 2-epimerase | H2O + UDP-N-acetylglucosamine -> UDP + N-Acetyl-D-mannosamine | cytosol | 3.2.1.183, 5.1.3.14 | fig.6666666.990220.peg.3314 | -
rxn00297_c0: UDP-N-acetyl-D-glucosamine 2-epimerase | UDP-N-acetylglucosamine <-> UDP-N-acetyl-D-mannosamine | cytosol | 5.1.3.14 | fig.6666666.990220.peg.3314 | -
rxn02377_c0: UDP-N-acetyl-D-mannosamine:NAD+ 1-oxidoreductase | H2O + 2 NAD + UDP-N-acetyl-D-mannosamine <-> 2 NADH + 3 H+ + UDP-N-acetyl-D-mannosaminouronate | cytosol | 1.1.1.-, 1.1.1.336 | fig.6666666.990220.peg.3313 | -
rxn00461_c0: Phosphoenolpyruvate:UDP-N-acetyl-D-glucosamine 1-carboxyvinyl-transferase | UDP-N-acetylglucosamine + Phosphoenolpyruvate -> Phosphate + UDP-N-acetylglucosamine enolpyruvate | cytosol | 2.5.1.7 | fig.6666666.990220.peg.3742 | -